One subsystem of recon3d_qflux (kemplab/FBA-pipeline), a genome-scale metabolic model of Homo sapiens: 340 reactions and 70 genes (part 1 of 2).

- Oxygen + H+ + NADH + Alpha-Linolenoyl Coenzyme A -> 2 H2O + NAD+ + Stearidonoyl Coenzyme A in the cytosol. Fatty Acyl Coenzyme A Desaturase (N-C18:2CoA -> N-C18:3CoA) (EC 1.14.19.1), encoded by FADS2. for homo sapiens, noted to actually be NADH-cyt b5, using NADH at present NJ
- Oxygen + 5 H+ + 4 NADPH + Stearidonoyl Coenzyme A + Malonyl Coenzyme A -> 3 H2O + 4 NADP+ + CO2 + CoA + (8Z,11Z,14Z,17Z)-Eicosatetraenoyl Coenzyme A in the cytosol. Fatty-Acyl Coenzyme A Elongation (N-C20:4CoA) (EC 2.3.1.86), encoded by (ELOVL2) or (ELOVL5) or (ELOVL4) or (ELOVL6). fatty acid elongation step NJ
- Oxygen + H+ + NADH + (8Z,11Z,14Z,17Z)-Eicosatetraenoyl Coenzyme A -> 2 H2O + NAD+ + Eicosa-5,8,11,14,17-All-Cis-Pentaenoyl Coenzyme A in the cytosol. Fatty Acyl Coenzyme A Desaturase (N-C20:4CoA -> N-C20:5CoA) (EC 1.14.19.1), encoded by FADS1. for homo sapiens, noted to actually be NADH-cyt b5, using NADH at present NJ
- Oxygen + 5 H+ + 4 NADPH + Eicosa-5,8,11,14,17-All-Cis-Pentaenoyl Coenzyme A + Malonyl Coenzyme A -> 3 H2O + 4 NADP+ + CO2 + CoA + Docosa-7,10,13,16,19-All-Cis-Pentaenoyl Coenzyme A in the cytosol. Fatty-Acyl Coenzyme A Elongation (N-C20:5CoA) (EC 2.3.1.86), encoded by (ELOVL2) or (ELOVL5) or (ELOVL4) or (ELOVL6). fatty acid elongation step NJ
- Oxygen + H+ + NADPH + Docosa-7,10,13,16,19-All-Cis-Pentaenoyl Coenzyme A -> 2 H2O + NADP+ + Cervonyl Coenzyme A in the cytosol. HMR 2495 (EC 2.3.1.199), no gene assigned.
- Oxygen + H+ + NADPH + (8Z,11Z,14Z,17Z)-Eicosatetraenoyl Coenzyme A -> 2 H2O + NADP+ + Eicosa-5,8,11,14,17-All-Cis-Pentaenoyl Coenzyme A in the cytosol. HMR 2484 (EC 1.14.19.-), encoded by (FADS1) or (FADS3) or (FADS2).
- Oxygen + H+ + NADH + Linoleic Coenzyme A -> 2 H2O + NAD+ + Gamma-Linolenoyl Coenzyme A in the cytosol. Fatty Acyl Coenzyme A Desaturase (N-C18:2CoA -> N-C18:3CoA) (EC 1.14.99.25), encoded by (FADS1) or (FADS2). for homo sapiens, noted to actually be NADH-cyt b5, using NADH at present NJ
- Oxygen + 5 H+ + 4 NADPH + Gamma-Linolenoyl Coenzyme A + Malonyl Coenzyme A -> 3 H2O + 4 NADP+ + CO2 + CoA + Dihomo-Gamma-Linolenyl Coenzyme A in the cytosol. Fatty-Acyl Coenzyme A Elongation (N-C18:3CoA) (EC 2.3.1.86), encoded by (ELOVL2) or (ELOVL5) or (ELOVL4) or (ELOVL6). fatty acid elongation step NJ
- Oxygen + H+ + NADH + Dihomo-Gamma-Linolenyl Coenzyme A -> 2 H2O + NAD+ + Arachidonoyl Coenzyme A in the cytosol. Fatty Acyl Coenzyme A Desaturase (N-C20:3CoA -> N-C20:4CoA) (EC 1.14.19.1), encoded by FADS1. for homo sapiens, noted to actually be NADH-cyt b5, using NADH at present NJ
- Oxygen + 5 H+ + 4 NADPH + Arachidonoyl Coenzyme A + Malonyl Coenzyme A -> 3 H2O + 4 NADP+ + CO2 + CoA + Adrenoyl Coenzyme A in the cytosol. Fatty-Acyl Coenzyme A Elongation (N-C20:4CoA) (EC 2.3.1.86), encoded by (ELOVL2) or (ELOVL5) or (ELOVL4) or (ELOVL6). fatty acid elongation step NJ
- Oxygen + H+ + NADPH + Adrenoyl Coenzyme A -> 2 H2O + NADP+ + (4Z,7Z,10Z,13Z,16Z)-Docosapentaenoyl Coenzyme A in the cytosol. HMR 2393 (EC 2.3.1.85), no gene assigned.
- H+ + Adrenoyl Coenzyme A + Malonyl Coenzyme A -> CO2 + CoA + 3-Oxo-Tetracosa-9,12,15,18-All-Cis-Tetraenoyl Coenzyme A in the cytosol. Very-Long-Chain 3-Oxoacyl Coenzyme A Synthase (EC 2.3.1.199), encoded by (ELOVL2) or (ELOVL5) or (ELOVL1) or (ELOVL4) or (ELOVL6) or (ELOVL7) or (ELOVL3).
- Oxygen + H+ + NADPH + Dihomo-Gamma-Linolenyl Coenzyme A -> 2 H2O + NADP+ + Arachidonoyl Coenzyme A in the cytosol. HMR 2380 (EC 1.14.19.-), encoded by (FADS1) or (FADS3) or (FADS2).
- H+ + NADH + Oxygen + Adrenoyl Coenzyme A -> NAD+ + 2 H2O + (4Z,7Z,10Z,13Z,16Z)-Docosapentaenoyl Coenzyme A in the peroxisome. Fatty Acyl Coenzyme A Desaturase (N-C22:4CoA -> N-C22:5CoA) (EC 1.14.19.1), no gene assigned.
- H+ + NADH + Oxygen + Docosa-7,10,13,16,19-All-Cis-Pentaenoyl Coenzyme A -> NAD+ + 2 H2O + Cervonyl Coenzyme A in the peroxisome. Fatty Acyl Coenzyme A Desaturase (N-C22:5CoA -> N-C22:6CoA) (EC 1.14.19.1), no gene assigned.
- Oxygen + H+ + NADH + (9Z,12Z,15Z,18Z,21Z)-Tetracosapentaenoyl Coenzyme A -> 2 H2O + NAD+ + Tetracosa-6,9,12,15,18,21-All-Cis-Hexaenoyl Coenzyme A in the cytosol. Fatty Acyl Coenzyme A Desaturase (N-C24:5CoA -> N-C24:6CoA) (EC 1.14.99.25), encoded by FADS2. for homo sapiens, noted to actually be NADH-cyt b5, using NADH at present NJ
- 9 H+ + 6 NADPH + Acetyl Coenzyme A + 3 Malonyl Coenzyme A -> 3 H2O + 6 NADP+ + 3 CO2 + 3 CoA + Octanoyl Coenzyme A (N-C8:0 Coenzyme A) in the cytosol. Fatty Acyl Coenzyme A Synthase (N-C8:0CoA), Lumped Reaction (EC 2.3.1.86), encoded by FASN.
- 3 H+ + 2 NADPH + Octanoyl Coenzyme A (N-C8:0 Coenzyme A) + Malonyl Coenzyme A -> H2O + 2 NADP+ + CO2 + CoA + Decanoyl Coenzyme A (N-C10:0 Coenzyme A) in the cytosol. Fatty Acyl Coenzyme A Synthase (N-C10:0CoA) (EC 2.3.1.86), encoded by FASN.
- 3 H+ + 2 NADPH + Malonyl Coenzyme A + Decanoyl Coenzyme A (N-C10:0 Coenzyme A) -> H2O + 2 NADP+ + CO2 + CoA + Lauroyl Coenzyme A in the cytosol. Fatty-Acyl Coenzyme A Synthase (N-C12:0CoA) (EC 2.3.1.86), encoded by FASN.
- 3 H+ + 2 NADPH + Malonyl Coenzyme A + Lauroyl Coenzyme A -> H2O + 2 NADP+ + CO2 + CoA + Myristoyl Coenzyme A in the cytosol. Fatty-Acyl Coenzyme A Synthase (N-C14:0CoA) (EC 2.3.1.86), encoded by FASN.
- 3 H+ + 2 NADPH + Myristoyl Coenzyme A + Malonyl Coenzyme A -> H2O + 2 NADP+ + CO2 + CoA + Palmitoyl Coenzyme A (N-C16:0 Coenzyme A) in the cytosol. Fatty-Acyl Coenzyme A Synthase (N-C16:0CoA) (EC 2.3.1.86), encoded by FASN.
- Oxygen + H+ + NADH + Palmitoyl Coenzyme A (N-C16:0 Coenzyme A) -> 2 H2O + NAD+ + Palmitoleyl Coenzyme A in the cytosol. Palmitoyl Coenzyme A Desaturase (N-C16:0CoA -> N-C16:1CoA) (EC 1.14.19.1), encoded by SCD. for homo sapiens, noted to actually be NADH-cyt b5, using NADH at present NJ
- H+ + Palmitoleyl Coenzyme A + Malonyl Coenzyme A -> CO2 + CoA + 3-Oxo-Cis-9-Octadecenoyl Coenzyme A in the cytosol. RE3241 (EC 2.3.1.16), encoded by (ELOVL2) or (ELOVL5) or (ELOVL4) or (ELOVL6).
- H+ + NADPH + 3-Oxo-Cis-9-Octadecenoyl Coenzyme A <-> NADP+ + 3(S)-Hydroxy-Cis-9-Octadecenoyl Coenzyme A in the cytosol. RE3242 (EC 2.3.1.16), no gene assigned.
- 3(S)-Hydroxy-Cis-9-Octadecenoyl Coenzyme A <-> H2O + Trans,Cis-2,9-Octadecadienoyl Coenzyme A in the cytosol. RE3243 (EC 4.2.1.17), no gene assigned.
- H+ + NADPH + Trans,Cis-2,9-Octadecadienoyl Coenzyme A <-> NADP+ + Octadecenoyl Coenzyme A (N-C18:1 Coenzyme A) in the cytosol. RE3244 (EC 5.1.99.4), no gene assigned. IT - fixed proton
- Oxygen + H+ + NADH + Octadecenoyl Coenzyme A (N-C18:1 Coenzyme A) -> 2 H2O + NAD+ + (6Z,9Z)-Octadecadienoyl Coenzyme A in the cytosol. Fatty Acyl Coenzyme A Desaturase (N-C18:1CoA -> N-C18:2CoA) (EC 1.14.99.25), encoded by FADS2. for homo sapiens, noted to actually be NADH-cyt b5, using NADH at present NJ
- H+ + (6Z,9Z)-Octadecadienoyl Coenzyme A + Malonyl Coenzyme A -> CO2 + CoA + 3-Oxo-Eicosadienoyl Coenzyme A in the cytosol. Very-Long-Chain 3-Oxoacyl Coenzyme A Synthase (EC 2.3.1.199), encoded by (ELOVL2) or (ELOVL5) or (ELOVL1) or (ELOVL4) or (ELOVL6) or (ELOVL7) or (ELOVL3).
- H+ + NADPH + 3-Oxo-Eicosadienoyl Coenzyme A -> NADP+ + 3(S)-Hydroxy-3-Oxo-Eicosadienoyl Coenzyme A in the cytosol. Very-Long-Chain 3-Oxoacyl Coenzyme A Reductase (EC 1.1.1.330), encoded by HSD17B12.
- 3(S)-Hydroxy-3-Oxo-Eicosadienoyl Coenzyme A -> H2O + Trans,Cis-2,8,11-Eicosatrienoyl Coenzyme A in the cytosol. Very-Long-Chain (3R)-3-Hydroxyacyl Coenzyme A Dehydratase (EC 4.2.1.134), encoded by (HIGD2A) or (HACD2) or (HACD4) or (HACD3) or (HACD1).
- H+ + NADPH + Trans,Cis-2,8,11-Eicosatrienoyl Coenzyme A -> NADP+ + 8Z,11Z-Eicosadienoyl Coenzyme A in the cytosol. Very-Long-Chain Enoyl Coenzyme A Reductase (EC 1.3.1.93), encoded by (TECRL) or (TECR).
- ATP + CoA + 8Z,11Z-Eicosadienoic Acid <-> AMP + Diphosphate + 8Z,11Z-Eicosadienoyl Coenzyme A in the cytosol. Long-Chain-Fatty-Acid Coenzyme A Ligase (EC 6.2.1.3), encoded by (SLC27A2) or (ACSL1) or (ACSL3) or (ACSL4) or (ACSBG1) or (ACSL6) or (ACSL5) or (ACSBG2).
- Oxygen + H+ + NADPH + 8Z,11Z-Eicosadienoyl Coenzyme A -> 2 H2O + NADP+ + 5Z,8Z,11Z-Eicosatrienoyl Coenzyme A in the cytosol. HMR 2365 (EC 1.14.19.-), encoded by (FADS1) or (FADS3) or (FADS2).
- ATP + CoA + 5Z,8Z,11Z-Eicosatrienoic Acid <-> H+ + AMP + Diphosphate + 5Z,8Z,11Z-Eicosatrienoyl Coenzyme A in the cytosol. Long-Chain-Fatty-Acid Coenzyme A Ligase (EC 6.2.1.3), encoded by (SLC27A2) or (ACSL1) or (ACSL3) or (ACSL4) or (ACSBG1) or (ACSL6) or (ACSL5) or (ACSBG2).
- H+ + Octadecenoyl Coenzyme A (N-C18:1 Coenzyme A) + Malonyl Coenzyme A -> CO2 + CoA + 3-Oxo-11-Cis-Eicosenoyl Coenzyme A in the cytosol. RE3224, encoded by (ELOVL2) or (ELOVL5) or (ELOVL4) or (ELOVL6).
- H+ + NADPH + 3-Oxo-11-Cis-Eicosenoyl Coenzyme A <-> NADP+ + 3(S)-Hydroxy-11-Cis-Eicosenoyl Coenzyme A in the cytosol. RE3227, no gene assigned.
- 3(S)-Hydroxy-11-Cis-Eicosenoyl Coenzyme A <-> H2O + Trans,Cis-2,11-Eicosadienoyl Coenzyme A in the cytosol. RE3228, no gene assigned.
- H+ + NADPH + Trans,Cis-2,11-Eicosadienoyl Coenzyme A <-> NADP+ + 11Z-Eicosenoyl Coenzyme A in the cytosol. RE3229, no gene assigned.
- H+ + Malonyl Coenzyme A + 11Z-Eicosenoyl Coenzyme A -> CO2 + CoA + 3-Oxo-13Cis-Docosenoyl Coenzyme A in the cytosol. RE3225, encoded by (ELOVL2) or (ELOVL5) or (ELOVL4) or (ELOVL6).
- H+ + NADPH + 3-Oxo-13Cis-Docosenoyl Coenzyme A <-> NADP+ + 3(S)-Hydroxy-13Cis-Docosenoyl Coenzyme A in the cytosol. RE3230, no gene assigned.
- 3(S)-Hydroxy-13Cis-Docosenoyl Coenzyme A <-> H2O + Trans,Cis-2,13-Docosadienoyl Coenzyme A in the cytosol. RE3231, no gene assigned.
- H+ + NADPH + Trans,Cis-2,13-Docosadienoyl Coenzyme A <-> NADP+ + Docosenoyl Coenzyme A in the cytosol. RE3232, no gene assigned.
- H+ + Malonyl Coenzyme A + Docosenoyl Coenzyme A -> CO2 + CoA + 3-Oxo-Cis-15-Tetracosaenoyl Coenzyme A in the cytosol. RE3226, encoded by (ELOVL2) or (ELOVL5) or (ELOVL4) or (ELOVL6).
- H+ + NADPH + 3-Oxo-Cis-15-Tetracosaenoyl Coenzyme A <-> NADP+ + 3(S)-Hydroxy-Cis-15-Tetracosaenoyl Coenzyme A in the cytosol. RE3234, no gene assigned.
- 3(S)-Hydroxy-Cis-15-Tetracosaenoyl Coenzyme A <-> H2O + Trans,Cis-2,15-Tetracosadienoyl Coenzyme A in the cytosol. RE3235 (EC 1.1.1.35), no gene assigned.
- H+ + NADPH + Trans,Cis-2,15-Tetracosadienoyl Coenzyme A <-> NADP+ + Cis-15-Tetracosenoyl Coenzyme A in the cytosol. RE3236, no gene assigned.
- H2O + Cis-15-Tetracosenoyl Coenzyme A <-> H+ + CoA + Nervonic Acid in the cytosol. RE3237 (EC 1.3.99.3), no gene assigned.
- H+ + Cis-15-Tetracosenoyl Coenzyme A + Malonyl Coenzyme A -> CO2 + CoA + 3-Oxo-Hexacosenoyl Coenzyme A in the cytosol. Very-Long-Chain 3-Oxoacyl Coenzyme A Synthase (EC 2.3.1.199), encoded by (ELOVL2) or (ELOVL5) or (ELOVL1) or (ELOVL4) or (ELOVL6) or (ELOVL7) or (ELOVL3).
- H+ + NADPH + 3-Oxo-Hexacosenoyl Coenzyme A -> NADP+ + 3(S)-Hydroxy-Hexacosenoyl Coenzyme A in the cytosol. Very-Long-Chain 3-Oxoacyl Coenzyme A Reductase (EC 1.1.1.330), encoded by HSD17B12.
- 3(S)-Hydroxy-Hexacosenoyl Coenzyme A -> H2O + Trans,Cis-2,17-Hexacosadienoyl Coenzyme A in the cytosol. Very-Long-Chain (3R)-3-Hydroxyacyl Coenzyme A Dehydratase (EC 4.2.1.134), encoded by (HIGD2A) or (HACD2) or (HACD4) or (HACD3) or (HACD1).
- H+ + NADPH + Trans,Cis-2,17-Hexacosadienoyl Coenzyme A -> NADP+ + 17Z-Hexacosenoyl Coenzyme A in the cytosol. Very-Long-Chain Enoyl Coenzyme A Reductase (EC 1.3.1.93), encoded by (TECRL) or (TECR).
- ATP + CoA + 17Z-Hexacosenoic Acid <-> AMP + Diphosphate + 17Z-Hexacosenoyl Coenzyme A in the cytosol. Long-Chain-Fatty-Acid Coenzyme A Ligase (EC 6.2.1.3), encoded by (SLC27A2) or (ACSL1) or (ACSL3) or (ACSL4) or (ACSBG1) or (ACSL6) or (ACSL5) or (ACSBG2).
- H2O + Docosenoyl Coenzyme A <-> H+ + CoA + 13-Docosenoate in the cytosol. RE3239 (EC 1.3.99.3), no gene assigned.
- ATP + CoA + 13-Docosenoate -> AMP + Diphosphate + Docosenoyl Coenzyme A in the cytosol. Long-Chain-Fatty-Acid Coenzyme A Ligase (EC 6.2.1.3), encoded by (SLC27A2) or (ACSL1) or (ACSL3) or (ACSL4) or (ACSBG1) or (ACSL6) or (ACSL5) or (ACSBG2).
- H2O + 11Z-Eicosenoyl Coenzyme A <-> H+ + CoA + 11-Cis-Eicosenoate in the cytosol. RE3238 (EC 1.3.99.3), no gene assigned.
- ATP + CoA + 11-Cis-Eicosenoate -> AMP + Diphosphate + 11Z-Eicosenoyl Coenzyme A in the cytosol. Long-Chain-Fatty-Acid Coenzyme A Ligase (EC 6.2.1.3), encoded by (SLC27A2) or (ACSL1) or (ACSL3) or (ACSL4) or (ACSBG1) or (ACSL6) or (ACSL5) or (ACSBG2).
- H2O + Octadecenoyl Coenzyme A (N-C18:1 Coenzyme A) <-> H+ + CoA + Octadecenoate (N-C18:1) in the cytosol. RE3245C (EC 1.14.18.1), no gene assigned. IT - fixed proton
- Oxygen + H+ + NADPH + Octadecenoyl Coenzyme A (N-C18:1 Coenzyme A) -> 2 H2O + NADP+ + (6Z,9Z)-Octadecadienoyl Coenzyme A in the cytosol. HMR 2359 (EC 1.14.19.-), encoded by (FADS1) or (FADS3) or (FADS2).
- 3 H+ + 2 NADPH + Palmitoyl Coenzyme A (N-C16:0 Coenzyme A) + Malonyl Coenzyme A -> H2O + 2 NADP+ + CO2 + CoA + Stearoyl Coenzyme A (N-C18:0 Coenzyme A) in the cytosol. Fatty-Acyl Coenzyme A Synthase (N-C18:0CoA) (EC 2.3.1.86), encoded by FASN.
- Oxygen + H+ + NADH + Stearoyl Coenzyme A (N-C18:0 Coenzyme A) -> 2 H2O + NAD+ + Octadecenoyl Coenzyme A (N-C18:1 Coenzyme A) in the cytosol. Stearoyl Coenzyme A Desaturase (N-C18:0CoA -> N-C18:1CoA) (EC 1.14.19.1), encoded by SCD. for homo sapiens, noted to actually be NADH-cyt b5, using NADH at present NJ
- Oxygen + H+ + NADH + Stearoyl Coenzyme A (N-C18:0 Coenzyme A) -> 2 H2O + NAD+ + 11-Octadecenoyl Coenzyme A in the cytosol. Stearoyl Coenzyme A Desaturase (N-C18:0CoA -> N-C18:1CoA) (EC 1.14.19.1), encoded by SCD. for homo sapiens, noted to actually be NADH-cyt b5, using NADH at present NJ
- Oxygen + H+ + NADH + 11-Octadecenoyl Coenzyme A -> 2 H2O + NAD+ + (6Z,9Z)-Octadecadienoyl Coenzyme A in the cytosol. Fatty Acyl Coenzyme A Desaturase (N-C18:1CoA -> N-C18:2CoA) (EC 1.14.19.1), encoded by FADS2. for homo sapiens, noted to actually be NADH-cyt b5, using NADH at present NJ
- Oxygen + H+ + NADH + Stearoyl Coenzyme A (N-C18:0 Coenzyme A) -> 2 H2O + NAD+ + (2E)-Octadecenoyl Coenzyme A in the cytosol. Stearoyl Coenzyme A Desaturase (N-C18:0CoA -> N-C18:1CoA) (EC 1.14.19.1), encoded by SCD. for homo sapiens, noted to actually be NADH-cyt b5, using NADH at present NJ
- Oxygen + H+ + NADH + (2E)-Octadecenoyl Coenzyme A -> 2 H2O + NAD+ + (6Z,9Z)-Octadecadienoyl Coenzyme A in the cytosol. Fatty Acyl Coenzyme A Desaturase (N-C18:1CoA -> N-C18:2CoA) (EC 1.14.99.25), encoded by FADS2. for homo sapiens, noted to actually be NADH-cyt b5, using NADH at present NJ
- H+ + NADPH + (2E)-Octadecenoyl Coenzyme A <-> NADP+ + Stearoyl Coenzyme A (N-C18:0 Coenzyme A) in the cytosol. RE0583C (EC 2.7.4.6), no gene assigned.
- H2O + Stearoyl Coenzyme A (N-C18:0 Coenzyme A) <-> H+ + CoA + Octadecanoate (N-C18:0) in the cytosol. Palmitoyl Coenzyme A Hydrolase (EC 3.1.2.2), encoded by (BAAT) or (ACOT1) or (ACOT6).
- H+ + Stearoyl Coenzyme A (N-C18:0 Coenzyme A) + Malonyl Coenzyme A -> CO2 + CoA + 3-Oxoeicosanoyl Coenzyme A in the cytosol. RE0565 (EC 2.3.1.199), encoded by (ELOVL2) or (ELOVL5) or (ELOVL4) or (ELOVL6).
- H+ + NADPH + 3-Oxoeicosanoyl Coenzyme A <-> NADP+ + 3-Hydroxyeicosanoyl Coenzyme A in the cytosol. RE0566, no gene assigned.
- 3-Hydroxyeicosanoyl Coenzyme A <-> H2O + (2E)-Eicosenoyl Coenzyme A in the cytosol. RE0567, no gene assigned.
- H+ + NADPH + (2E)-Eicosenoyl Coenzyme A <-> NADP+ + Arachidoyl Coenzyme A in the cytosol. RE0568, encoded by RPL14.
- H+ + Arachidoyl Coenzyme A + Malonyl Coenzyme A -> CO2 + CoA + 3-Oxodocosanoyl Coenzyme A in the cytosol. RE0569, encoded by (ELOVL2) or (ELOVL5) or (ELOVL4) or (ELOVL6).
- H+ + NADPH + 3-Oxodocosanoyl Coenzyme A <-> NADP+ + 3-Hydroxydocosanoyl Coenzyme A in the cytosol. RE0570 (EC 1.1.1.330), no gene assigned.
- 3-Hydroxydocosanoyl Coenzyme A <-> H2O + (2E)-Docosenoyl Coenzyme A in the cytosol. RE0571 (EC 4.2.1.134), no gene assigned.
- H+ + NADPH + (2E)-Docosenoyl Coenzyme A -> NADP+ + Docosanoyl Coenzyme A in the cytosol. Very-Long-Chain Enoyl Coenzyme A Reductase (EC 1.3.1.93), encoded by (TECRL) or (TECR).
- H2O + Docosanoyl Coenzyme A <-> H+ + CoA + Docosanoic Acid in the cytosol. Palmitoyl Coenzyme A Hydrolase (EC 3.1.2.2), encoded by (BAAT) or (ACOT1) or (ACOT6).
- H+ + Malonyl Coenzyme A + Docosanoyl Coenzyme A -> CO2 + CoA + 3-Oxotetracosanoyl Coenzyme A in the cytosol. Very-Long-Chain 3-Oxoacyl Coenzyme A Synthase (EC 2.3.1.199), encoded by (ELOVL2) or (ELOVL5) or (ELOVL1) or (ELOVL4) or (ELOVL6) or (ELOVL7) or (ELOVL3).
- H+ + NADPH + 3-Oxotetracosanoyl Coenzyme A <-> NADP+ + 3-Hydroxytetracosanoyl Coenzyme A in the cytosol. RE0574 (EC 1.1.1.330), no gene assigned.
- 3-Hydroxytetracosanoyl Coenzyme A <-> H2O + (2E)-Tetracosenoyl Coenzyme A in the cytosol. RE0575, no gene assigned.
- H+ + NADPH + (2E)-Tetracosenoyl Coenzyme A <-> NADP+ + Tetracosanoyl Coenzyme A in the cytosol. RE0576, no gene assigned.
- H2O + Tetracosanoyl Coenzyme A <-> H+ + CoA + Lignocerate in the cytosol. Palmitoyl Coenzyme A Hydrolase (EC 3.1.2.2), encoded by (BAAT) or (ACOT1) or (ACOT6).
- H+ + Tetracosanoyl Coenzyme A + Malonyl Coenzyme A -> CO2 + CoA + 3-Oxohexacosyl Coenzyme A in the cytosol. Very-Long-Chain 3-Oxoacyl Coenzyme A Synthase (EC 2.3.1.199), encoded by (ELOVL2) or (ELOVL5) or (ELOVL1) or (ELOVL4) or (ELOVL6) or (ELOVL7) or (ELOVL3).
- H+ + NADPH + 3-Oxohexacosyl Coenzyme A -> NADP+ + 3-Hydroxyhexacosanoyl Coenzyme A in the cytosol. Very-Long-Chain 3-Oxoacyl Coenzyme A Reductase (EC 1.1.1.330), encoded by HSD17B12.
- 3-Hydroxyhexacosanoyl Coenzyme A -> H2O + (2E)-Hexacosenoyl Coenzyme A in the cytosol. Very-Long-Chain (3R)-3-Hydroxyacyl Coenzyme A Dehydratase (EC 4.2.1.134), encoded by (HIGD2A) or (HACD2) or (HACD4) or (HACD3) or (HACD1).
- H+ + NADPH + (2E)-Hexacosenoyl Coenzyme A -> NADP+ + Hexacosanoyl Coenzyme A in the cytosol. Very-Long-Chain Enoyl Coenzyme A Reductase (EC 1.3.1.93), encoded by (TECRL) or (TECR).
- H2O + Arachidoyl Coenzyme A <-> H+ + CoA + Arachidic Acid in the cytosol. Palmitoyl Coenzyme A Hydrolase (EC 3.1.2.2), encoded by (BAAT) or (ACOT1) or (ACOT6).
- Oxygen + H+ + NADPH + Stearoyl Coenzyme A (N-C18:0 Coenzyme A) -> 2 H2O + NADP+ + 13Z-Octadecenoyl Coenzyme A in the cytosol. Stearoyl Coenzyme A 9-Desaturase (EC 1.14.19.1), encoded by (SCD) or (SCD5).
- ATP + CoA + 13Z-Octadecenoic Acid <-> AMP + Diphosphate + 13Z-Octadecenoyl Coenzyme A in the cytosol. Long-Chain-Fatty-Acid Coenzyme A Ligase (EC 6.2.1.3), encoded by (SLC27A2) or (ACSL1) or (ACSL3) or (ACSL4) or (ACSBG1) or (ACSL6) or (ACSL5) or (ACSBG2).
- ATP + CoA + 7Z-Octadecenoic Acid <-> AMP + Diphosphate + 13Z-Octadecenoyl Coenzyme A in the cytosol. Long-Chain-Fatty-Acid Coenzyme A Ligase (EC 6.2.1.3), encoded by (SLC27A2) or (ACSL1) or (ACSL3) or (ACSL4) or (ACSBG1) or (ACSL6) or (ACSL5) or (ACSBG2).
- Oxygen + H+ + NADPH + Stearoyl Coenzyme A (N-C18:0 Coenzyme A) -> 2 H2O + NADP+ + 11Z-Octadecenoyl Coenzyme A in the cytosol. Stearoyl Coenzyme A 9-Desaturase (EC 1.14.19.1), encoded by (SCD) or (SCD5).
- ATP + CoA + Vaccenic Acid <-> AMP + Diphosphate + 11Z-Octadecenoyl Coenzyme A in the cytosol. Long-Chain-Fatty-Acid Coenzyme A Ligase (EC 6.2.1.3), encoded by (SLC27A2) or (ACSL1) or (ACSL3) or (ACSL4) or (ACSBG1) or (ACSL6) or (ACSL5) or (ACSBG2).
- H+ + Malonyl Coenzyme A + 11Z-Octadecenoyl Coenzyme A -> CO2 + CoA + 3-Oxo-13-Cis-Eicosenoyl Coenzyme A in the cytosol. Very-Long-Chain 3-Oxoacyl Coenzyme A Synthase (EC 2.3.1.199), encoded by (ELOVL2) or (ELOVL5) or (ELOVL1) or (ELOVL4) or (ELOVL6) or (ELOVL7) or (ELOVL3).
- H+ + NADPH + 3-Oxo-13-Cis-Eicosenoyl Coenzyme A -> NADP+ + 3(S)-Hydroxy-13-Cis-Eicosenoyl Coenzyme A in the cytosol. Very-Long-Chain 3-Oxoacyl Coenzyme A Reductase (EC 1.1.1.330), encoded by HSD17B12.
- 3(S)-Hydroxy-13-Cis-Eicosenoyl Coenzyme A -> H2O + Trans,Cis-2,13-Eicosadienoyl Coenzyme A in the cytosol. Very-Long-Chain (3R)-3-Hydroxyacyl Coenzyme A Dehydratase (EC 4.2.1.134), encoded by (HIGD2A) or (HACD2) or (HACD4) or (HACD3) or (HACD1).
- H+ + NADPH + Trans,Cis-2,13-Eicosadienoyl Coenzyme A -> NADP+ + 13Z-Eicosenoyl Coenzyme A in the cytosol. Very-Long-Chain Enoyl Coenzyme A Reductase (EC 1.3.1.93), encoded by (TECRL) or (TECR).
- ATP + CoA + 13Z-Eicosenoic Acid <-> AMP + Diphosphate + 13Z-Eicosenoyl Coenzyme A in the cytosol. Long-Chain-Fatty-Acid Coenzyme A Ligase (EC 6.2.1.3), encoded by (SLC27A2) or (ACSL1) or (ACSL3) or (ACSL4) or (ACSBG1) or (ACSL6) or (ACSL5) or (ACSBG2).
- Oxygen + H+ + NADPH + Stearoyl Coenzyme A (N-C18:0 Coenzyme A) -> 2 H2O + NADP+ + Octadecenoyl Coenzyme A (N-C18:1 Coenzyme A) in the cytosol. Stearoyl Coenzyme A 9-Desaturase (EC 1.14.19.1), encoded by (FADS6) or (SCD) or (SCD5).
- Oxygen + H+ + NADPH + Stearoyl Coenzyme A (N-C18:0 Coenzyme A) -> 2 H2O + NADP+ + 9E-Octadecenoic Acid in the cytosol. Stearoyl Coenzyme A 9-Desaturase (EC 1.14.19.1), encoded by (SCD) or (SCD5).
- ATP + CoA + (9E)-Octadecenoic Acid <-> AMP + Diphosphate + 9E-Octadecenoic Acid in the cytosol. Long-Chain-Fatty-Acid Coenzyme A Ligase (EC 6.2.1.3), encoded by (SLC27A2) or (ACSL1) or (ACSL3) or (ACSL4) or (ACSBG1) or (ACSL6) or (ACSL5) or (ACSBG2).
- Oxygen + H+ + NADPH + Stearoyl Coenzyme A (N-C18:0 Coenzyme A) -> 2 H2O + NADP+ + 7Z-Octadecenoyl Coenzyme A in the cytosol. Stearoyl Coenzyme A 9-Desaturase (EC 1.14.19.1), encoded by (SCD) or (SCD5).
- H+ + Malonyl Coenzyme A + 7Z-Octadecenoyl Coenzyme A -> CO2 + CoA + 3-Oxo-9-Cis-Eicosenoyl Coenzyme A in the cytosol. Very-Long-Chain 3-Oxoacyl Coenzyme A Synthase (EC 2.3.1.199), encoded by (ELOVL2) or (ELOVL5) or (ELOVL1) or (ELOVL4) or (ELOVL6) or (ELOVL7) or (ELOVL3).
- H+ + NADPH + 3-Oxo-9-Cis-Eicosenoyl Coenzyme A -> NADP+ + 3(S)-Hydroxy-9-Cis-Eicosenoyl Coenzyme A in the cytosol. Very-Long-Chain 3-Oxoacyl Coenzyme A Reductase (EC 1.1.1.330), encoded by HSD17B12.
- 3(S)-Hydroxy-9-Cis-Eicosenoyl Coenzyme A -> H2O + Trans,Cis-2,9-Eicosadienoyl Coenzyme A in the cytosol. Very-Long-Chain (3R)-3-Hydroxyacyl Coenzyme A Dehydratase (EC 4.2.1.134), encoded by (HIGD2A) or (HACD2) or (HACD4) or (HACD3) or (HACD1).
- H+ + NADPH + Trans,Cis-2,9-Eicosadienoyl Coenzyme A -> NADP+ + 9Z-Eicosenoyl Coenzyme A in the cytosol. Very-Long-Chain Enoyl Coenzyme A Reductase (EC 1.3.1.93), encoded by (TECRL) or (TECR).
- ATP + CoA + 9Z-Eicosenoic Acid <-> AMP + Diphosphate + 9Z-Eicosenoyl Coenzyme A in the cytosol. Long-Chain-Fatty-Acid Coenzyme A Ligase (EC 6.2.1.3), encoded by (SLC27A2) or (ACSL1) or (ACSL3) or (ACSL4) or (ACSBG1) or (ACSL6) or (ACSL5) or (ACSBG2).
- H+ + Malonyl Coenzyme A + 9Z-Eicosenoyl Coenzyme A -> CO2 + CoA + 3-Oxo-11Cis-Docosenoyl Coenzyme A in the cytosol. Very-Long-Chain 3-Oxoacyl Coenzyme A Synthase (EC 2.3.1.199), encoded by (ELOVL2) or (ELOVL5) or (ELOVL1) or (ELOVL4) or (ELOVL6) or (ELOVL7) or (ELOVL3).
- H+ + NADPH + 3-Oxo-11Cis-Docosenoyl Coenzyme A -> NADP+ + 3(S)-Hydroxy-11Cis-Docosenoyl Coenzyme A in the cytosol. Very-Long-Chain 3-Oxoacyl Coenzyme A Reductase (EC 1.1.1.330), encoded by HSD17B12.
- 3(S)-Hydroxy-11Cis-Docosenoyl Coenzyme A -> H2O + Trans,Cis-2,11-Docosadienoyl Coenzyme A in the cytosol. Very-Long-Chain (3R)-3-Hydroxyacyl Coenzyme A Dehydratase (EC 4.2.1.134), encoded by (HIGD2A) or (HACD2) or (HACD4) or (HACD3) or (HACD1).
- H+ + NADPH + Trans,Cis-2,11-Docosadienoyl Coenzyme A -> NADP+ + 11Z-Docosenoyl Coenzyme A in the cytosol. Very-Long-Chain Enoyl Coenzyme A Reductase (EC 1.3.1.93), encoded by (TECRL) or (TECR).
- ATP + CoA + 11Z-Docosenoic Acid <-> AMP + Diphosphate + 11Z-Docosenoyl Coenzyme A in the cytosol. Long-Chain-Fatty-Acid Coenzyme A Ligase (EC 6.2.1.3), encoded by (SLC27A2) or (ACSL1) or (ACSL3) or (ACSL4) or (ACSBG1) or (ACSL6) or (ACSL5) or (ACSBG2).
- H+ + Palmitoyl Coenzyme A (N-C16:0 Coenzyme A) + Malonyl Coenzyme A -> CO2 + CoA + 3-Oxooctadecanoyl Coenzyme A in the cytosol. Very-Long-Chain 3-Oxoacyl Coenzyme A Synthase (EC 2.3.1.199), encoded by (ELOVL2) or (ELOVL5) or (ELOVL1) or (ELOVL4) or (ELOVL6) or (ELOVL7) or (ELOVL3).
- H+ + NADPH + 3-Oxooctadecanoyl Coenzyme A <-> NADP+ + 3-Hydroxyoctadecanoyl Coenzyme A in the cytosol. RE0581 (EC 1.1.1.2), no gene assigned.
- 3-Hydroxyoctadecanoyl Coenzyme A -> H2O + (2E)-Octadecenoyl Coenzyme A in the cytosol. Very-Long-Chain (3R)-3-Hydroxyacyl Coenzyme A Dehydratase (EC 4.2.1.134), encoded by (HIGD2A) or (HACD2) or (HACD4) or (HACD3) or (HACD1).
- Oxygen + H+ + NADPH + Palmitoyl Coenzyme A (N-C16:0 Coenzyme A) -> 2 H2O + NADP+ + Palmitoleyl Coenzyme A in the cytosol. Stearoyl Coenzyme A 9-Desaturase (EC 1.14.19.1), encoded by (SCD) or (SCD5).
- Oxygen + H+ + NADPH + Palmitoyl Coenzyme A (N-C16:0 Coenzyme A) -> 2 H2O + NADP+ + 7Z-Hexadecenoyl Coenzyme A in the cytosol. Stearoyl Coenzyme A 9-Desaturase (EC 1.14.19.1), encoded by (SCD) or (SCD5).
- ATP + CoA + 7Z-Hexadecenoic Acid <-> AMP + Diphosphate + 7Z-Hexadecenoyl Coenzyme A in the cytosol. Long-Chain-Fatty-Acid Coenzyme A Ligase (EC 6.2.1.3), encoded by (SLC27A2) or (ACSL1) or (ACSL3) or (ACSL4) or (ACSBG1) or (ACSL6) or (ACSL5) or (ACSBG2).
- Oxygen + H+ + NADH + Myristoyl Coenzyme A -> 2 H2O + NAD+ + Tetradecenoyl Coenzyme A (N-C14:1) in the cytosol. Desaturation of Myristic Acid to 9-Tetradecenoic Acid (EC 1.14.19.1), encoded by FADS2. PMID 10393134. GPR taken from Recon. Occurs in natural fats, e.g. Cottonseed oil Myristoleic acid is a monounsaturated fatty acid that represent approximately 0.3 - 0.7% of the total fatty acid composition of adipose tissue triacylglycerol in human. (PMID 10393134)
- Oxygen + H+ + NADPH + Myristoyl Coenzyme A -> 2 H2O + NADP+ + 9E-Tetradecenoyl Coenzyme A in the cytosol. Stearoyl Coenzyme A 9-Desaturase (EC 1.14.19.1), encoded by (SCD) or (SCD5).
- ATP + CoA + 9E-Tetradecenoic Acid (N-C14:1) <-> AMP + Diphosphate + 9E-Tetradecenoyl Coenzyme A in the cytosol. Long-Chain-Fatty-Acid Coenzyme A Ligase (EC 6.2.1.3), encoded by (SLC27A2) or (ACSL1) or (ACSL3) or (ACSL4) or (ACSBG1) or (ACSL6) or (ACSL5) or (ACSBG2).
- Oxygen + H+ + NADPH + Myristoyl Coenzyme A -> 2 H2O + NADP+ + Cis-Myrist-7-Enoyl Coenzyme A in the cytosol. Stearoyl Coenzyme A 9-Desaturase (EC 1.14.19.1), encoded by (SCD) or (SCD5).
- ATP + CoA + 7Z-Tetradecenoic Acid <-> AMP + Diphosphate + Cis-Myrist-7-Enoyl Coenzyme A in the cytosol. Long-Chain-Fatty-Acid Coenzyme A Ligase (EC 6.2.1.3), encoded by (SLC27A2) or (ACSL1) or (ACSL3) or (ACSL4) or (ACSBG1) or (ACSL6) or (ACSL5) or (ACSBG2).
- Oxygen + H+ + NADPH + Myristoyl Coenzyme A -> 2 H2O + NADP+ + 5Z-Tetradecenoyl Coenzyme A in the cytosol. Stearoyl Coenzyme A 9-Desaturase (EC 1.14.19.1), encoded by (SCD) or (SCD5).
- ATP + CoA + 5Z-Tetradecenoic Acid <-> AMP + Diphosphate + 5Z-Tetradecenoyl Coenzyme A in the cytosol. Long-Chain-Fatty-Acid Coenzyme A Ligase (EC 6.2.1.3), encoded by (SLC27A2) or (ACSL1) or (ACSL3) or (ACSL4) or (ACSBG1) or (ACSL6) or (ACSL5) or (ACSBG2).
- ATP + CoA + Dodecanoic Acid <-> AMP + Diphosphate + Lauroyl Coenzyme A in the cytosol. Long-Chain-Fatty-Acid Coenzyme A Ligase (EC 6.2.1.3), encoded by (SLC27A2) or (ACSL1) or (ACSL3) or (ACSL4) or (ACSBG1) or (ACSL6) or (ACSL5) or (ACSBG2).
- ATP + CoA + Decanoate (N-C10:0) <-> AMP + Diphosphate + Decanoyl Coenzyme A (N-C10:0 Coenzyme A) in the cytosol. Butyrate Coenzyme A Ligase (EC 6.2.1.2), encoded by (ACSM1) or (ACSM2A) or (ACSM4) or (ACSM2B) or (ACSM5) or (ACSM3).
- 20 H+ + 14 NADPH + Acetyl Coenzyme A + 7 Malonyl Coenzyme A -> 6 H2O + 14 NADP+ + 7 CO2 + 8 CoA + Hexadecanoate (N-C16:0) in the cytosol. B-Ketoacyl Synthetase (Palmitate, N-C16:0) (EC 2.3.1.85), encoded by FASN.
- 3 H+ + 2 NADPH + Hexadecanoate (N-C16:0) + Malonyl Coenzyme A -> H2O + 2 NADP+ + CO2 + CoA + Octadecanoate (N-C18:0) in the cytosol. Fas180 (EC 2.7.1.91), no gene assigned. taken from adipocyte model
- H+ + Acetyl-ACP + Malonyl-[Acyl-Carrier Protein] -> CO2 + Acyl Carrier Protein + Acetoacetyl-ACP in the cytosol. Acyl-[Acyl-Carrier-Protein]:Malonyl-[Acyl-Carrier-Protein] C-Acyltransferase (Decarboxylating) Fatty Acid Biosynthesis (EC 2.3.1.85), encoded by FASN.
- Propanoyl Coenzyme A + Acyl Carrier Protein -> CoA + Propanoyl-ACP in the cytosol. Fatty-Acid Synthase (EC 2.3.1.85), encoded by FASN.
- H+ + Malonyl-[Acyl-Carrier Protein] + Propanoyl-ACP -> CO2 + Acyl Carrier Protein + 3-Oxopentanoyl-ACP in the cytosol. Fatty-Acid Synthase (EC 2.3.1.85), encoded by FASN.
- H+ + NADPH + 3-Oxopentanoyl-ACP -> NADP+ + 3-Hydroxypentanoyl-ACP in the cytosol. Fatty-Acid Synthase (EC 2.3.1.85), encoded by FASN.
- 3-Hydroxypentanoyl-ACP -> H2O + (2E)-Pentenoyl-ACP in the cytosol. Fatty-Acid Synthase (EC 2.3.1.85), encoded by FASN.
- H+ + NADPH + (2E)-Pentenoyl-ACP -> NADP+ + Pentanoyl-ACP in the cytosol. Fatty-Acid Synthase (EC 2.3.1.85), encoded by FASN.
- H+ + Malonyl-[Acyl-Carrier Protein] + Pentanoyl-ACP -> CO2 + Acyl Carrier Protein + 3-Oxoheptanoyl-ACP in the cytosol. Fatty-Acid Synthase (EC 2.3.1.85), encoded by FASN.
- H+ + NADPH + 3-Oxoheptanoyl-ACP -> NADP+ + 3-Hydroxyheptanoyl-ACP in the cytosol. Fatty-Acid Synthase (EC 2.3.1.85), encoded by FASN.
- 3-Hydroxyheptanoyl-ACP -> H2O + (2E)-Heptenoyl-ACP in the cytosol. Fatty-Acid Synthase (EC 2.3.1.85), encoded by FASN.
- H+ + NADPH + (2E)-Heptenoyl-ACP -> NADP+ + Heptanoyl-ACP in the cytosol. Fatty-Acid Synthase (EC 2.3.1.85), encoded by FASN.
- H+ + Malonyl-[Acyl-Carrier Protein] + Heptanoyl-ACP -> CO2 + Acyl Carrier Protein + 3-Oxononanoyl-ACP in the cytosol. Fatty-Acid Synthase (EC 2.3.1.85), encoded by FASN.
- H+ + NADPH + 3-Oxononanoyl-ACP -> NADP+ + 3-Hydroxynonanoyl-ACP in the cytosol. Fatty-Acid Synthase (EC 2.3.1.85), encoded by FASN.
- 3-Hydroxynonanoyl-ACP -> H2O + (2E)-Nonenoyl-ACP in the cytosol. Fatty-Acid Synthase (EC 2.3.1.85), encoded by FASN.
- H+ + NADPH + (2E)-Nonenoyl-ACP -> NADP+ + Nonanoyl-ACP in the cytosol. Fatty-Acid Synthase (EC 2.3.1.85), encoded by FASN.
- H+ + Malonyl-[Acyl-Carrier Protein] + Nonanoyl-ACP -> CO2 + Acyl Carrier Protein + 3-Oxoundecanoyl-ACP in the cytosol. Fatty-Acid Synthase (EC 2.3.1.85), encoded by FASN.
- H+ + NADPH + 3-Oxoundecanoyl-ACP -> NADP+ + 3-Hydroxyundecanoyl-ACP in the cytosol. Fatty-Acid Synthase (EC 2.3.1.85), encoded by FASN.
- 3-Hydroxyundecanoyl-ACP -> H2O + (2E)-Undecenoyl-ACP in the cytosol. Fatty-Acid Synthase (EC 2.3.1.85), encoded by FASN.
- H+ + NADPH + (2E)-Undecenoyl-ACP -> NADP+ + Undecanoyl-ACP in the cytosol. Fatty-Acid Synthase (EC 2.3.1.85), encoded by FASN.
- H+ + Malonyl-[Acyl-Carrier Protein] + Undecanoyl-ACP -> CO2 + Acyl Carrier Protein + 3-Oxotridecanoyl-ACP in the cytosol. Fatty-Acid Synthase (EC 2.3.1.85), encoded by FASN.
- H+ + NADPH + 3-Oxotridecanoyl-ACP -> NADP+ + 3-Hydroxytridecanoyl-ACP in the cytosol. Fatty-Acid Synthase (EC 2.3.1.85), encoded by FASN.
- 3-Hydroxytridecanoyl-ACP -> H2O + (2E)-Tridecenoyl-ACP in the cytosol. Fatty-Acid Synthase (EC 2.3.1.85), encoded by FASN.
- H+ + NADPH + (2E)-Tridecenoyl-ACP -> NADP+ + Tridecanoyl-ACP in the cytosol. Fatty-Acid Synthase (EC 2.3.1.85), encoded by FASN.
- H2O + Tridecanoyl-ACP -> Acyl Carrier Protein + Tridecanoic Acid in the cytosol. Oleoyl-[Acyl-Carrier-Protein] Hydrolase (EC 3.1.2.14, 2.3.1.85), encoded by (FASN) or (OLAH).
- ATP + CoA + Tridecanoic Acid <-> AMP + Diphosphate + Tridecanoyl Coenzyme A in the cytosol. Long-Chain-Fatty-Acid Coenzyme A Ligase (EC 6.2.1.3), encoded by (SLC27A2) or (ACSL1) or (ACSL3) or (ACSL4) or (ACSBG1) or (ACSL6) or (ACSL5) or (ACSBG2).
- H+ + Malonyl-[Acyl-Carrier Protein] + Tridecanoyl-ACP -> CO2 + Acyl Carrier Protein + 3-Oxopentadecanoyl-ACP in the cytosol. Fatty-Acid Synthase (EC 2.3.1.85), encoded by FASN.
- H+ + NADPH + 3-Oxopentadecanoyl-ACP -> NADP+ + 3-Hydroxypentadecanoyl-ACP in the cytosol. Fatty-Acid Synthase (EC 2.3.1.85), encoded by FASN.
- 3-Hydroxypentadecanoyl-ACP -> H2O + (2E)-Pentadecenoyl-ACP in the cytosol. Fatty-Acid Synthase (EC 2.3.1.85), encoded by FASN.
- H+ + NADPH + (2E)-Pentadecenoyl-ACP -> NADP+ + Pentadecanoyl-ACP in the cytosol. Fatty-Acid Synthase (EC 2.3.1.85), encoded by FASN.
- H2O + Pentadecanoyl-ACP -> Acyl Carrier Protein + Pentadecanoic Acid in the cytosol. Oleoyl-[Acyl-Carrier-Protein] Hydrolase (EC 3.1.2.14, 2.3.1.85), encoded by (FASN) or (OLAH).
- H+ + Malonyl-[Acyl-Carrier Protein] + Pentadecanoyl-ACP -> CO2 + Acyl Carrier Protein + 3-Oxoheptadecanoyl-ACP in the cytosol. Fatty-Acid Synthase (EC 2.3.1.85), encoded by FASN.
- H+ + NADPH + 3-Oxoheptadecanoyl-ACP -> NADP+ + 3-Hydroxyheptadecanoyl-ACP in the cytosol. Fatty-Acid Synthase (EC 2.3.1.85), encoded by FASN.
- 3-Hydroxyheptadecanoyl-ACP -> H2O + (2E)-Heptadecenoyl-ACP in the cytosol. Fatty-Acid Synthase (EC 2.3.1.85), encoded by FASN.
- H+ + NADPH + (2E)-Heptadecenoyl-ACP -> NADP+ + Heptadecanoyl-ACP in the cytosol. Fatty-Acid Synthase (EC 2.3.1.85), encoded by FASN.
- H2O + Heptadecanoyl-ACP -> Acyl Carrier Protein + Margaric Acid in the cytosol. Oleoyl-[Acyl-Carrier-Protein] Hydrolase (EC 3.1.2.14, 2.3.1.85), encoded by (FASN) or (OLAH).
- (R)-3-Hydroxybutanoyl-ACP -> H2O + But-2-Enoyl-ACP in the cytosol. (3R)-3-Hydroxybutanoyl-[Acyl-Carrier-Protein] Hydro-Lyase Fatty Acid Biosynthesis (EC 2.3.1.85), encoded by FASN.
- NADP+ + Butyryl-ACP -> H+ + NADPH + But-2-Enoyl-ACP in the cytosol. Butyryl-[Acyl-Carrier Protein]:Malonyl Coenzyme A C-Acyltransferase (Decarboxylating, Oxoacyl- And Enoyl-Reducing And Thioester-Hydrolysing) Fatty Acid Biosynthesis (EC 2.1.3.85), encoded by FASN.
- NADP+ + (R)-3-Hydroxybutanoyl-ACP -> H+ + NADPH + Acetoacetyl-ACP in the cytosol. (3R)-3-Hydroxybutanoyl-[Acyl-Carrier Protein]:NADP+ Oxidoreductase Fatty Acid Biosynthesis (EC 2.3.1.85), encoded by FASN.
- NADP+ + (R)-3-Hydroxydecanoyl-ACP -> H+ + NADPH + 3-Oxodecanoyl-ACP in the cytosol. (3R)-3-Hydroxydecanoyl-[Acyl-Carrier-Protein]:NADP+ Oxidoreductase Fatty Acid Biosynthesis (EC 2.3.1.85), encoded by FASN.
- (R)-3-Hydroxydecanoyl-ACP -> H2O + (2E)-Decenoyl-ACP in the cytosol. (3R)-3-Hydroxybutanoyl-[Acyl-Carrier-Protein] Hydro-Lyase Fatty Acid Biosynthesis (EC 2.3.1.85), encoded by FASN.
- NADP+ + (R)-3-Hydroxyoctanoyl-ACP -> H+ + NADPH + 3-Oxooctanoyl-ACP in the cytosol. (3R)-3-Hydroxyoctanoyl-[Acyl-Carrier-Protein]:NADP+ Oxidoreductase Fatty Acid Biosynthesis (EC 2.3.1.85), encoded by FASN.
- (R)-3-Hydroxyoctanoyl-ACP -> H2O + (2E)-Octenoyl-ACP in the cytosol. (3R)-3-Hydroxybutanoyl-[Acyl-Carrier-Protein] Hydro-Lyase (EC 2.3.1.85), encoded by FASN.
- NADP+ + (R)-3-Hydroxypalmitoyl-ACP -> H+ + NADPH + 3-Oxohexadecanoyl-ACP in the cytosol. (3R)-3-Hydroxypalmitoyl-[Acyl-Carrier-Protein]:NADP+ Oxidoreductase Fatty Acid Biosynthesis (EC 2.3.1.85), encoded by FASN.
- (R)-3-Hydroxypalmitoyl-ACP -> H2O + (2E)-Hexadecenoyl-ACP in the cytosol. (3R)-3-Hydroxypalmitoyl-[Acyl-Carrier-Protein] Hydro-Lyase Fatty Acid Biosynthesis (EC 2.3.1.85), encoded by FASN.
- NADP+ + (R)-3-Hydroxytetradecanoyl-ACP -> NADPH + 3-Oxotetradecanoyl-ACP in the cytosol. (3R)-3-Hydroxytetradecanoyl-[Acyl-Carrier-Protein]:NADP+ Oxidoreductase Fatty Acid Biosynthesis (EC 2.3.1.85), encoded by FASN.
- (R)-3-Hydroxytetradecanoyl-ACP -> H2O + (2E)-Tetradecenoyl-ACP in the cytosol. (3R)-3-Hydroxypalmitoyl-[Acyl-Carrier-Protein] Hydro-Lyase Fatty Acid Biosynthesis (EC 2.3.1.85), encoded by FASN.
- NADP+ + Dodecanoyl-ACP (N-C12:0ACP) -> H+ + NADPH + (2E)-Dodecenoyl-ACP in the cytosol. Dodecanoyl-[Acyl-Carrier Protein]: Malonyl Coenzyme A C-Acyltransferase (Decarboxylating, Oxoacyl- And Enoyl-Reducing And Thioester-Hydrolysing) Fatty Acid Biosynthesis (EC 2.3.1.85), encoded by FASN.
- H+ + Dodecanoyl-ACP (N-C12:0ACP) + Malonyl-[Acyl-Carrier Protein] -> CO2 + Acyl Carrier Protein + 3-Oxotetradecanoyl-ACP in the cytosol. Dodecanoyl-[Acyl-Carrier-Protein]:Malonyl-[Acyl-Carrier-Protein] C-Acyltransferase (Decarboxylating) Fatty Acid Biosynthesis (EC 2.3.1.85), encoded by FASN.
- H+ + Malonyl-[Acyl-Carrier Protein] + Butyryl-ACP -> CO2 + Acyl Carrier Protein + 3-Oxohexanoyl-ACP in the cytosol. Butyryl-[Acyl-Carrier Protein]:Malonyl-[Acyl-Carrier-Protein] C-Acyltransferase (Decarboxylating) Fatty Acid Biosynthesis (EC 2.3.1.85), encoded by FASN.
- NADP+ + D-3-Hydroxyhexanoyl-ACP -> H+ + NADPH + 3-Oxohexanoyl-ACP in the cytosol. (3R)-3-Hydroxyhexanoyl-[Acyl-Carrier-Protein]:NADP+ Oxidoreductase Fatty Acid Biosynthesis (EC 2.3.1.85), encoded by FASN.
- D-3-Hydroxyhexanoyl-ACP -> H2O + (2E)-Hexenoyl-ACP in the cytosol. (3R)-3-Hydroxybutanoyl-[Acyl-Carrier-Protein] Hydro-Lyase Fatty Acid Biosynthesis (EC 2.3.1.85), encoded by FASN.
- NADP+ + Hexanoyl-ACP -> H+ + NADPH + (2E)-Hexenoyl-ACP in the cytosol. Hexanoyl-[Acyl-Carrier Protein]:Oxoacyl- And Enoyl-Reducing And Thioester-Hydrolysing) Fatty Acid Biosynthesis (EC 2.3.1.85), encoded by FASN.
- H+ + Malonyl-[Acyl-Carrier Protein] + Hexanoyl-ACP -> CO2 + Acyl Carrier Protein + 3-Oxooctanoyl-ACP in the cytosol. Hexanoyl-[Acyl-Carrier Protein]:Malonyl-[Acyl-Carrier-Protein] C-Acyltransferase (Decarboxylating) Fatty Acid Biosynthesis (EC 2.3.1.85), encoded by FASN.
- NADP+ + Octanoyl-ACP -> H+ + NADPH + (2E)-Octenoyl-ACP in the cytosol. Octanoyl-[Acyl-Carrier Protein]:Malonyl Coenzyme A C-Acyltransferase (Decarboxylating, Oxoacyl- And Enoyl-Reducing And Thioester-Hydrolysing) Fatty Acid Biosynthesis (EC 2.3.1.85), encoded by FASN.
- H+ + Malonyl-[Acyl-Carrier Protein] + Octanoyl-ACP -> CO2 + Acyl Carrier Protein + 3-Oxodecanoyl-ACP in the cytosol. Octanoyl-[Acyl-Carrier Protein]:Malonyl-[Acyl-Carrier-Protein] C-Acyltransferase (Decarboxylating) Fatty Acid Biosynthesis (EC 2.3.1.85), encoded by FASN.

Subsystem: Fatty acid synthesis